Purine metabolism (De novo) in an organism or community that the file does not name
Subsystem of YH_bin_16_pep (JianfengLiu1/Biohydrogen_GEMs_iMeta), a genome-scale metabolic model of an organism or community that the file does not name. It holds 3 reactions and 3 genes.
The model file names no subsystems; reactions are grouped by the subsystem or pathway that their identifiers have in BiGG, VMH, KEGG or MetaCyc, so a group may be only a fragment of its pathway.

reaction | equation | compartment | EC | gene rule | PMID
PPRGL: Phosphoribosylamine---glycine ligase | ATP + Glycine + 5-Phospho-beta-D-ribosylamine ⇌ ADP + N1-(5-Phospho-D-ribosyl)glycinamide + H+ + Phosphate | cytosol | 6.3.4.13 | YH_bin_16_GM001493 | -
PRFGCL: Phosphoribosylformylglycinamidine cyclo-ligase | ATP + 2-(Formamido)-N1-(5-phospho-D-ribosyl)acetamidine → ADP + 5-amino-1-(5-phospho-D-ribosyl)imidazole + Phosphate + H+ | cytosol | 6.3.3.1 | YH_bin_16_GM001490 | -
AIRC1: Phosphoribosylaminoimidazole carboxylase  ATP dependent | 5-amino-1-(5-phospho-D-ribosyl)imidazole + ATP + CO2 + H2O → 5-amino-1-(5-phospho-D-ribosyl)imidazole-4-carboxylate + ADP + 2 H+ + Phosphate | cytosol | - | YH_bin_16_GM001494 | -